One subsystem of blankName (saracardoso/Metabolic_Models), a genome-scale metabolic model of Homo sapiens: 52 reactions and 48 genes.

reaction | equation | compartment | EC | gene rule | PMID
MAR03747 | AKG + valine => 3-methyl-2-oxobutyrate + glutamate | cytosol | 2.6.1.42 | BCAT1 | - Closed in the default model.
Formation of 2-Hydroxy-Isovalerate | 3-methyl-2-oxobutyrate + H+ + NADH <=> NAD+ + 2-Hydroxy-Isovalerate | cytosol | 1.1.1.27 | (LDHB and LDHA) or LDHB or LDHA or UEVLD or LDHC or LDHAL6A or LDHAL6B | 1429566
MAR03777 | AKG + isoleucine => 2-oxo-3-methylvalerate + glutamate | cytosol | 2.6.1.42 | BCAT1 | -
Formation of 2-Hydroxy-3-Methyl-Valerate | 2-oxo-3-methylvalerate + H+ + NADH <=> NAD+ + 2-Hydroxy-3-Methyl-Valerate | cytosol | 1.1.1.27 | (LDHB and LDHA) or LDHB or LDHA or UEVLD or LDHC or LDHAL6A or LDHAL6B | 1429566
MAR04797 | 2-methyl-3-oxopropanoate + H2O + NAD+ => 2 H+ + methylmalonate + NADH | cytosol | 1.2.1.3 | ALDH3A2 or ALDH2 or ALDH1B1 or ALDH9A1 or ALDH7A1 | 10947204, 10989432, 1527093, 16683190, 8120000, 8155713, 8634152, 9787093 Closed in the default model.
MAR06923 | AKG + leucine => 4-methyl-2-oxopentanoate + glutamate | cytosol | 2.6.1.42, 2.6.1.6 | BCAT1 | -
MAR06924 | 4-methyl-2-oxopentanoate + O2 => beta-hydroxy-beta-methylbutyrate + CO2 | cytosol | 1.13.11.- | ALOXE3 or ALOX12B or IDO2 | 11027593, 11027593, 11027593, 11027593
MAR03769 | 3-methylcrotonyl-CoA + ubiquinol => isovaleryl-CoA + ubiquinone | mitochondria | 1.3.8.4 | IVD | 3597357, 9214289 Closed in the default model.
MAR03773 | 3-methylcrotonyl-CoA + ATP + HCO3- => 3-methylglutaconyl-CoA + ADP + H+ + Pi | mitochondria | 6.4.1.4 | MCCC1 and MCCC2 | 11401427
MAR03775 | 3-methylglutaconyl-CoA + H2O <=> HMG-CoA | mitochondria | 4.2.1.18 | AUH | 3071703
Formation of 3-Methyl-Glutaconate | 3-methylglutaconyl-CoA + H2O => CoA + H+ + 3-Methyl-Glutaconate | mitochondria | - | - | 7603789 Closed in the default model.
MAR03790 | 2-methyl-3-oxopropanoate + H2O + O2 => H+ + H2O2 + methylmalonate | cytosol | 1.2.3.1 | AOX1 | 11569919, 16143537 Closed in the default model.
Glycine N-Acyltransferase, Phenylacetate | glycine + phenylacetyl-CoA => CoA + H+ + Phenylacetylglycine_phacgly | cytosol | 2.3.1.13 | - | - Closed in the default model.
Formation of 3-Hydroxy-3-Methyl-Glutarate | H2O + HMG-CoA => CoA + H+ + 3-Hydroxy-3-Methyl-Glutarate | cytosol | - | - | 11755680, 20470824
Formation of 3-Methyl-Glutarate | H+ + NADPH + 3-Methyl-Glutaconate => NADP+ + 3-Methyl-Glutarate | cytosol | - | - | 20882351, 21050883 Closed in the default model.
Formation of 3-Hydroxy-Isovalerate | H2O + 3-Hydroxyisovaleryl Coenzyme A => CoA + H+ + 3-Hydroxyisovaleric Acid | mitochondria | - | - | 4684367, 7116632 Closed in the default model.
MAR03206 | 2-methylacetoacetyl-CoA + CoA => acetyl-CoA + propanoyl-CoA | mitochondria | 2.3.1.16 | HADHA and HADHB and ACAA2 | 10064897, 1121274, 15043762, 2575092, 6378901, 7958339
Acetylation of Isoleucine | acetyl-CoA + isoleucine => CoA + H+ + Acetyl Isoleucine (Chemspider Id: 9964364) | mitochondria | - | - | 24816252 Closed in the default model.
Acetylation of Leucine | acetyl-CoA + leucine => CoA + H+ + N-Acetylleucine | mitochondria | - | - | 24816252 Closed in the default model.
MAR03208 | ATP + HCO3- + propanoyl-CoA => ADP + H+ + methylmalonyl-CoA + Pi | mitochondria | 6.4.1.3 | PCCB and PCCA | 2740237, 6765947
MAR03213 | methylmalonyl-CoA => (R)-methylmalonyl-CoA | mitochondria | 5.1.99.1 | MCEE | 11481338, 2862845, 3071715, 13934211, 11481338
MAR03215 | (R)-methylmalonyl-CoA => succinyl-CoA | mitochondria | 5.4.99.2 | MMUT | 2453061, 6124211, 9285782
MAR08787 | H+ + methylmalonyl-CoA => CO2 + propanoyl-CoA | mitochondria | 4.1.1.9 | MLYCD | - Closed in the default model.
MAR03211 | propanoyl-CoA + ubiquinone => acrylyl-CoA + ubiquinol | mitochondria | 1.3.8.7 | ACADM | 10502673, 3597357, 4062874
MAR03796 | AMP + H+ + propanoyl-CoA => CoA + propinol adenylate | mitochondria | 6.2.1.1, 6.2.1.17 | ACSS3 or ACSS2 or ACSS1 | 10843999, 1924964, 2009071, 2884217, 7341659 Closed in the default model.
(S)-Methylmalonyl Coenzyme A Hydrolase | H2O + methylmalonyl-CoA <=> CoA + H+ + methylmalonate | mitochondria | 3.1.2.17 | - | 3071714, 6885824
MAR03763 | CoA + H+ + methylmalonate => (R)-methylmalonyl-CoA + H2O | mitochondria | 3.1.2.17, 1.2.1.18 | ALDH6A1 | 3071714, 6885824 Closed in the default model.
MAR03744 | AKG + valine => 3-methyl-2-oxobutyrate + glutamate | mitochondria | 2.6.1.42 | BCAT2 | 12234469, 12504794, 8938168, 9681479, 974100
MAR03748 | 3-methyl-2-oxobutyrate + CoA + NAD+ => CO2 + isobutyryl-CoA + NADH | mitochondria | 1.2.1.25 | BCKDHB and TMEM91 and BCKDHA | - Closed in the default model.
MAR06417 | CoA + S-(2-methylpropanoyl)-dihydrolipoamide <=> dihydrolipoamide + isobutyryl-CoA | mitochondria | 2.3.1.168 | DBT | 9665099, 2699399, 9665099, 2699399
MAR03751 | isobutyryl-CoA + ubiquinone => methacrylyl-CoA + ubiquinol | mitochondria | 1.3.8.1, 1.3.99.12 | ACADS or ACADSB | 12855692, 6401712, 6874697, 3597357
MAR03753 | H2O + methacrylyl-CoA => 3-hydroxyisobutyryl-CoA | mitochondria | 4.2.1.17 | HADHA and EHHADH and ECHS1 | 10671535, 12467702
MAR03755 | 3-hydroxyisobutyryl-CoA + H2O => 3-hydroxyisobutyrate + CoA + H+ | mitochondria | 3.1.2.4 | HIBCH | 11580916, 8188708
MAR03757 | 3-hydroxyisobutyrate + NAD+ => 2-methyl-3-oxopropanoate + H+ + NADH | mitochondria | 1.1.1.31, 1.1.1.35 | HSD17B10 or HIBADH or HADH | 10329704, 10989433, 16466957, 16794601, 6773478, 8313870, 8687463
MAR03761 | 2-methyl-3-oxopropanoate + CoA + NAD+ => (R)-methylmalonyl-CoA + H+ + NADH | mitochondria | 1.2.1.18 | ALDH6A1 | 10989432, 2768248
MAR03795 | 2-methyl-3-oxopropanoate + CoA + NAD+ => CO2 + NADH + propanoyl-CoA | mitochondria | 1.2.1.27 | ALDH6A1 | 10989432, 1527093, 2768248, 8120000 Closed in the default model.
MAR08088 | 2-methyl-3-oxopropanoate + glutamate <=> AKG + L-3-amino-isobutanoate | mitochondria | 2.6.1.22 | ABAT | -
MAR03778 | AKG + isoleucine => 2-oxo-3-methylvalerate + glutamate | mitochondria | 2.6.1.42 | BCAT2 | 12234469, 12504794, 8938168, 9681479, 974100
MAR06419 | 2-oxo-3-methylvalerate + H+ + lipoamide => CO2 + S-(2-methylbutanoyl)-dihydrolipoamide | mitochondria | 1.2.4.4 | BCKDHB and TMEM91 and BCKDHA | 11839747, 12387880, 15576032
MAR06420 | CoA + S-(2-methylbutanoyl)-dihydrolipoamide => 2-methylbutyryl-CoA + dihydrolipoamide | mitochondria | 2.3.1.168 | DBT | 1943690
MAR03783 | 2-methylbutyryl-CoA + ubiquinone <=> tiglyl-CoA + ubiquinol | mitochondria | 1.3.8.1, 1.3.99.12 | ACADS or ACADSB | 6401712
MAR03785 | H2O + tiglyl-CoA => (S)-3-hydroxy-2-methylbutyryl-CoA | mitochondria | 4.2.1.17 | HADHA and EHHADH and ECHS1 | 10671535, 12467702
MAR03823 | (S)-3-hydroxy-2-methylbutyryl-CoA + NAD+ <=> 2-methylacetoacetyl-CoA + H+ + NADH | mitochondria | 1.1.1.178, 1.1.1.35 | HSD17B10 or HADH | 10329704, 7639524, 8687463
Formation of 2-Methyl-3-Hydroxy-Butyrate | (S)-3-hydroxy-2-methylbutyryl-CoA + H2O => CoA + H+ + 2-Methyl-3-Hydroxy-Butyrate | mitochondria | - | - | 10755375, 1861461, 8487503 Closed in the default model.
MAR03780 | 2-oxo-3-methylvalerate + CoA + NAD+ => 2-methylbutyryl-CoA + CO2 + NADH | mitochondria | 1.2.1.25 | BCKDHB and TMEM91 and BCKDHA | - Closed in the default model.
MAR03792 | 2-methyl-3-oxopropanoate + glutamate => AKG + D-3-amino-isobutanoate | mitochondria | 2.6.1.22, 2.6.1.40 | AGXT2 or ABAT | 5773299 Closed in the default model.
MAR03765 | AKG + leucine => 4-methyl-2-oxopentanoate + glutamate | mitochondria | 2.6.1.42, 2.6.1.6 | BCAT2 | 12234469, 12504794, 8938168, 9681479, 974100
MAR06421 | 4-methyl-2-oxopentanoate + H+ + lipoamide => CO2 + S-(3-methylbutanoyl)-dihydrolipoamide | mitochondria | 1.2.4.4 | BCKDHB and TMEM91 and BCKDHA | 11839747, 12387880, 15576032
MAR06422 | CoA + S-(3-methylbutanoyl)-dihydrolipoamide => dihydrolipoamide + isovaleryl-CoA | mitochondria | 2.3.1.168 | DBT | 1943690
MAR03767 | 4-methyl-2-oxopentanoate + CoA + NAD+ => CO2 + isovaleryl-CoA + NADH | mitochondria | 1.2.1.25 | BCKDHB and TMEM91 and BCKDHA | -
MAR03759 | 2-methyl-3-oxopropanoate + H2O + NAD+ => 2 H+ + methylmalonate + NADH | mitochondria | 1.2.1.3, 1.2.3.1 | ALDH3A2 or ALDH2 or ALDH1B1 or AOX1 or ALDH9A1 or ALDH7A1 | 10947204, 10989432, 1527093, 16683190, 8120000, 8155713, 8634152, 9787093 Closed in the default model.
MAR06416 | 3-methyl-2-oxobutyrate + H+ + lipoamide => CO2 + S-(2-methylpropanoyl)-dihydrolipoamide | mitochondria | 1.2.4.4 | BCKDHB and TMEM91 and BCKDHA | 11839747, 12387880, 15576032

Genes: HADHA, HADHB, ACAA2, PCCB, PCCA, ACADM, MCEE, MMUT, BCAT1, BCAT2, HSD17B10, HIBADH, HADH, ALDH6A1, ALDH3A2, ALDH2, ALDH1B1, ALDH9A1, ALDH7A1, DBT, BCKDHB, TMEM91, BCKDHA, ALOXE3, ALOX12B, IDO2, ABAT, MLYCD, ACADS, ACADSB, EHHADH, ECHS1, HIBCH, AOX1, IVD, MCCC1, MCCC2, AUH, AGXT2, ACSS3, ACSS2, ACSS1, LDHB, LDHA, UEVLD, LDHC, LDHAL6A, LDHAL6B

Subsystem: Valine, leucine, and isoleucine metabolism